One subsystem of SRR9222458.asm1 (Gibbons-Lab/2021_microbiome_course_data), a genome-scale metabolic model of an organism or community that the file does not name: 13 reactions and 16 genes.
The model file names no subsystems; reactions are grouped by the subsystem or pathway that their identifiers have in BiGG, VMH, KEGG or MetaCyc, so a group may be only a fragment of its pathway.

- (S)-2-Hydroxyglutarate + Nicotinamide adenine dinucleotide ⇌ 2-Oxoglutarate + H+ + Nicotinamide adenine dinucleotide - reduced in the cytosol. (S)-alpha-hydroxyglutarate dehydrogenase (EC 1.1.1.272, 1.1.1.399), encoded by k141_46_25 or k141_99_9.
- Nicotinamide adenine dinucleotide phosphate + D-Serine ⇌ 2-Aminomalonate semialdehyde + H+ + Nicotinamide adenine dinucleotide phosphate - reduced in the cytosol. D-serine dehydrogenase, encoded by k141_99_78.
- Nicotinamide adenine dinucleotide phosphate + L-Serine ⇌ 2-Aminomalonate semialdehyde + H+ + Nicotinamide adenine dinucleotide phosphate - reduced in the cytosol. L-serine dehydrogenase (EC 1.1.1.276), encoded by k141_99_78.
- ATP + (R)-Glycerate → D-Glycerate 2-phosphate + ADP + H+ in the cytosol. Glycerate kinase (EC 2.7.1.165, 2.7.1.31), encoded by k141_25_24.
- L-Aspartate 4-semialdehyde + H+ + Nicotinamide adenine dinucleotide - reduced → L-Homoserine + Nicotinamide adenine dinucleotide in the cytosol. Homoserine dehydrogenase  NADH   irreversible (EC 1.1.1.3), encoded by k141_65_180.
- 3-Phospho-D-glycerate + Nicotinamide adenine dinucleotide → 3-Phosphohydroxypyruvate + H+ + Nicotinamide adenine dinucleotide - reduced in the cytosol. Phosphoglycerate dehydrogenase (EC 1.1.1.95), encoded by k141_25_31 or k141_46_25 or k141_99_3.
- 3-Phosphohydroxypyruvate + L-Glutamate → 2-Oxoglutarate + O-Phospho-L-serine in the cytosol. Phosphoserine transaminase (EC 2.6.1.52), encoded by k141_46_26.
- H2O + O-Phospho-L-serine → Phosphate + L-Serine in the cytosol. Phosphoserine phosphatase (L-serine) (EC 3.1.3.3), encoded by k141_146_36.
- L-Serine + 5,6,7,8-Tetrahydrofolate ⇌ Glycine + H2O + 5,10-Methylenetetrahydrofolate in the cytosol. Glycine hydroxymethyltransferase, reversible (EC 2.1.2.1), encoded by k141_163_6.
- L-Serine → Ammonium + Pyruvate in the cytosol. L-serine deaminase (EC 4.3.1.15, 4.3.1.17, 4.3.1.19), encoded by k141_132_4 or k141_135_8 or (k141_132_4 and k141_132_5).
- H2O + O2 + Sarcosine → Formaldehyde + Glycine + Hydrogen peroxide in the cytosol. Sarcosine oxidase (EC 1.5.3.1), encoded by k141_12_49.
- D-Serine → Ammonium + Pyruvate in the cytosol. D-serine deaminase (EC 4.3.1.18), encoded by k141_132_4 or k141_65_166.
- Nicotinamide adenine dinucleotide + L-Threonine → L-2-Amino-3-oxobutanoate + H+ + Nicotinamide adenine dinucleotide - reduced in the cytosol. L-threonine dehydrogenase (EC 1.1.1.103), encoded by k141_54_81.

Genes: k141_46_25, k141_99_9, k141_99_78, k141_163_6, k141_25_24, k141_65_180, k141_25_31, k141_99_3, k141_46_26, k141_146_36, k141_12_49, k141_132_4, k141_65_166, k141_135_8, k141_132_5, k141_54_81

Subsystem: Glycine and Serine Metabolism